Path2Models BMID000000140950: Tropane, piperidine and pyridine alkaloid biosynthesis
Organism: Blastococcus saxobsidens (strain DD2)
4 reactions and 4 genes.
The model assigns no subsystems; reactions are grouped by the KEGG pathway of their KEGG reaction, so a group may be only a fragment of its pathway. Arrows are two-way because the pipeline did not curate directions.

1. L-Phenylalanine:2-oxoglutarate aminotransferase, EC 2.6.1.1, 2.6.1.24, 2.6.1.42, 2.6.1.5, 2.6.1.57, 2.6.1.58, 2.6.1.60, 2.6.1.7, 2.6.1.9
   2-oxoglutarate + L-phenylalanine ⇌ keto-phenylpyruvate + L-glutamate  (intracellular)
   Genes: BLASA_1248 or BLASA_2258 or BLASA_4204

2. L-phenylalanine:pyruvate aminotransferase, EC 2.6.1.58
   pyruvate + L-phenylalanine ⇌ keto-phenylpyruvate + L-alanine zwitterion  (intracellular)
   Genes: BLASA_1248 or BLASA_2258 or BLASA_4204

3. primary-amine oxidase, EC 1.4.3.21, 1.4.3.6
   H(+) + NH4(+) + 1-methylpyrrolinium + hydrogen peroxide ⇌ H(+) + N-methylputrescinium(2+) + dioxygen  (intracellular)
   Genes: BLASA_3513

4. primary-amine oxidase, EC 1.4.3.21
   H(+) + H2O + dioxygen + cadaverine ⇌ H(+) + NH4(+) + hydrogen peroxide + 5-aminopentanal  (intracellular)
   Genes: BLASA_3513

Genes: BLASA_1248, BLASA_2258, BLASA_4204, BLASA_3513